Methylocystis_spSB2 (SergioBordel/ModelsMethanotrophs): Polycyclic aromatic hydrocarbon degradation
Organism: an organism or community that the file does not name
3 reactions and 1 gene.
The model file names no subsystems; reactions are grouped by the subsystem or pathway that their identifiers have in BiGG, VMH, KEGG or MetaCyc, so a group may be only a fragment of its pathway.

1. rxn03921, EC 1.2.1.-
   H2O + NAD + 1-Hydroxy-2-naphthaldehyde ⇌ NADH + 2 H+ + 1-Hydroxy-2-naphthoate  (cytosol_0)
   Genes: 6666666.375241.peg.1265

2. 1 hydroxy 2 naphthoate NADH oxygen oxidoreductase 2 hydroxylating decarboxylating, EC 1.14.13.1, 1.14.13.135
   NADH + O2 + 2 H+ + 1-Hydroxy-2-naphthoate → H2O + NAD + CO2 + 1,2-Naphthalenediol  (cytosol_0)

3. 2 formylbenzoate NAD plus oxidoreductase, EC 1.2.1.78
   H2O + NAD + o-Formylbenzoic acid ⇌ NADH + 2 H+ + Phthalate  (cytosol_0)
   Genes: 6666666.375241.peg.1265